A KEGG organism pathway
Organism: Alteromonas mediterranea 615 (Prokaryotes > Bacteria > other Gammaproteobacteria > Alteromonas)
Projected from a reference pathway through KEGG orthologs, so not all of it need apply to this organism.

[Genes]
* I633_04835: UDP-phosphate alpha-N-acetylglucosaminyl 1-phosphate transferase [K02851; EC 2.7.8.33, 2.7.8.35]
* I633_01130: serine acetyltransferase [K00640; EC 2.3.1.30]

The pathway described above: Exopolysaccharide biosynthesis - Alteromonas mediterranea 615
KEGG pathway amh00543
Class: Metabolism > Glycan biosynthesis and metabolism
